Reactions with no subsystem in Sinorhizobium fredii USDA 257
Subsystem of Path2Models BMID000000142285, a genome-scale metabolic model of Sinorhizobium fredii USDA 257. It holds 24 reactions and 68 genes.

- AH2 + fumarate(2-) ⇌ succinate(2-) + an oxidized electron acceptor in the intracellular. succinate:acceptor oxidoreductase (EC 1.3.99.1), encoded by USDA257_c55840 or USDA257_c55850 or USDA257_c55860 or USDA257_c55870.
- H(+) + thioredoxin + trioxidosulfanidosulfate(1-) + O-acetyl-L-serine zwitterion ⇌ thioredoxin disulfide + acetate + L-cysteine zwitterion + HSO(3)(-) in the intracellular. O3-acetyl-L-serine:thiosulfate 2-amino-2-carboxyethyltransferase (reducing, L-cysteine-forming) (EC 2.5.1.47, 2.5.1.49, 4.2.99.8), encoded by USDA257_c37140 or USDA257_c61930 or USDA257_c32800.
- citrate ⇌ acetate + oxaloacetate in the intracellular. citrate oxaloacetate-lyase (forming acetate from the pro-S carboxymethyl group of citrate) (EC 4.1.3.6), encoded by USDA257_c22030 or USDA257_c15620 or USDA257_c35480.
- prop-2-ynal + pyrroloquinoline quinol(3-) ⇌ prop-2-yn-1-ol + pyrroloquinoline quinone in the intracellular. R05062 (EC 1.1.2.8, 1.1.99.8), encoded by USDA257_c26010.
- H2O + prop-2-ynal + NAD(+) ⇌ 2 H(+) + NADH(2-) + propynoate in the intracellular. 2-Propyn-1-al:NAD+ oxidoreductase (EC 1.2.1.3), encoded by USDA257_c29990 or USDA257_c47700 or USDA257_c58040.
- CoA + pyruvate + NAD(+) ⇌ NADH(2-) + CO(2) + acetyl-CoA(4-) in the intracellular. pyruvate:NAD+ 2-oxidoreductase (CoA-acetylating) (EC 1.2.1.-, 1.2.1.51, 1.2.4.1, 1.8.1.4, 2.3.1.12), encoded by USDA257_c17940 or USDA257_c17950 or USDA257_c18040 or USDA257_c18050 or USDA257_c18140 or USDA257_c18150 or USDA257_c18160 or USDA257_c18880 or USDA257_c18890 or USDA257_c18900 or USDA257_c31420 or USDA257_c34810 or USDA257_c34820 or USDA257_c34830 or USDA257_c34860 or USDA257_c54080 or USDA257_c55720 or USDA257_p00270 or USDA257_p00280 or USDA257_p00290.
- acetyl-CoA(4-) + Carboxybiotin-carboxyl-carrier protein ⇌ malonyl-CoA(5-) + Holo-[carboxylase] in the intracellular. Acetyl-CoA:carbon-dioxide ligase (ADP-forming) (EC 6.4.1.2), encoded by USDA257_c33570 or USDA257_c33580 or USDA257_c50880 or USDA257_c58920 or USDA257_c17780 or USDA257_c25160.
- ATP + bicarbonate + Holo-[carboxylase] ⇌ Carboxybiotin-carboxyl-carrier protein + ADP + phosphate in the intracellular. biotin-carboxyl-carrier-protein:carbon-dioxide ligase (ADP-forming) (EC 6.3.4.14), encoded by USDA257_c17780 or USDA257_c25160 or USDA257_c33570 or USDA257_c33580 or USDA257_c50880 or USDA257_c58920.
- 5,6,7,8-tetrahydrosarcinapterin + acetyl-CoA(4-) ⇌ 5-methyltetrahydrosarcinapterin(4-) + CoA + carbon monoxide(1+) in the intracellular. Tetrahydrosarcinapterin + Acetyl-CoA <=> 5-Methyl-H4SPT + CoA + CO (EC 2.3.1.-), encoded by USDA257_c24870 or USDA257_c24880 or USDA257_c55140 or USDA257_c55160.
- H(+) + 3-methyl-2-oxobutanoate + Enzyme N6-(lipoyl)lysine ⇌ CO(2) + [Dihydrolipoyllysine-residue (2-methylpropanoyl)transferase] S-(2-methylpropanoyl)dihydrolipoyllysine in the intracellular. 3-methyl-2-oxobutanoate:[dihydrolipoyllysine-residue (2-methylpropanoyl)transferase] lipoyllysine 2-oxidoreductase (decarboxylating, acceptor-2-methylpropanoylating) (EC 1.2.4.4), encoded by USDA257_c31440 or USDA257_c54050 or USDA257_c54060.
- H(+) + (S)-3-methyl-2-oxovalerate + Enzyme N6-(lipoyl)lysine ⇌ CO(2) + [Dihydrolipoyllysine-residue (2-methylpropanoyl)transferase] S-(2-methylbutanoyl)dihydrolipoyllysine in the intracellular. (S)-3-Methyl-2-oxopentanoate:[dihydrolipoyllysine-residue (2-methylpropanoyl)transferase] lipoyllysine 2-oxidoreductase (decarboxylating, acceptor-2-methylpropanoylating) (EC 1.2.4.4), encoded by USDA257_c31440 or USDA257_c54050 or USDA257_c54060.
- H(+) + 4-methyl-2-oxopentanoate + Enzyme N6-(lipoyl)lysine ⇌ CO(2) + [Dihydrolipoyllysine-residue (2-methylpropanoyl)transferase] S-(3-methylbutanoyl)dihydrolipoyllysine in the intracellular. 4-methyl-2-oxopentanoate:[dihydrolipoyllysine-residue (2-methylpropanoyl)transferase] lipoyllysine 2-oxidoreductase (decarboxylating, acceptor-2-methylpropanoylating) (EC 1.2.4.4), encoded by USDA257_c31440 or USDA257_c54050 or USDA257_c54060.
- CoA + 2-oxoglutarate + NAD(+) ⇌ NADH(2-) + CO(2) + succinyl-CoA(5-) in the intracellular. 2-Oxoglutarate dehydrogenase complex (EC 1.2.1.52, 1.2.4.2, 1.8.1.4, 2.3.1.61), encoded by USDA257_c31420 or USDA257_c31430 or USDA257_c34860 or USDA257_c54080 or USDA257_c55720 or USDA257_c55760 or USDA257_c55770.
- 2 H(+) + 2-oxoglutarate + Enzyme N6-(lipoyl)lysine ⇌ CO(2) + [Dihydrolipoyllysine-residue succinyltransferase] S-succinyldihydrolipoyllysine in the intracellular. 2-oxoglutarate:[dihydrolipoyllysine-residue succinyltransferase]-lipoyllysine 2-oxidoreductase (decarboxylating, acceptor-succinylating) (EC 1.2.4.2), encoded by USDA257_c31420 or USDA257_c31430 or USDA257_c34860 or USDA257_c54080 or USDA257_c55720 or USDA257_c55760 or USDA257_c55770.
- H(+) + formate ⇌ CO(2) + H2 in the intracellular. R09094, encoded by USDA257_c55340 or USDA257_c55360 or USDA257_c55380 or USDA257_c55390.
- NAD(+) + (2R,3S)-3-isopropylmalate(2-) ⇌ NADH(2-) + CO(2) + 4-methyl-2-oxopentanoate in the intracellular. RXN-13158.c (EC 1.1.1.85), encoded by USDA257_c58260.
- 2 H2O + formaldehyde ⇌ methanol + hydrogen peroxide in the intracellular. methanol:hydrogen-peroxide oxidoreductase (EC 1.11.1.21, 1.11.1.6, 1.11.1.7), encoded by USDA257_c30350 or USDA257_c09680.
- H2O + cystathionine ⇌ homocysteine zwitterion + NH4(+) + pyruvate in the intracellular. Cystathionine L-homocysteine-lyase (deaminating) (EC 4.4.1.8), encoded by USDA257_c35190.
- pyruvate + 2-Hydroxyethyl-ThPP ⇌ H(+) + 2-acetyllactate + Thiamine diphosphate in the intracellular. 2-Acetolactate pyruvate-lyase (carboxylating) (EC 2.2.1.6), encoded by USDA257_c01800 or USDA257_c29540 or USDA257_c44340 or USDA257_c44350 or USDA257_c45280.
- isocitrate(3-) ⇌ citrate in the intracellular. citrate hydroxymutase (EC 4.2.1.3), encoded by USDA257_c26570 or USDA257_c57520.
- (2S)-2-isopropylmalate(2-) ⇌ (2R,3S)-3-isopropylmalate(2-) in the intracellular. 3-isopropylmalate dehydratase (EC 4.2.1.33), encoded by USDA257_c57760 or USDA257_c57020.
- glycine + L-tyrosine zwitterion + L-aspartate(1-) + L-lysinium(1+) + L-threonine zwitterion + L-isoleucine zwitterion + L-leucine zwitterion + L-valine zwitterion + L-argininium(1+) + L-asparagine zwitterion + glutamate(1-) + L-glutamine zwitterion + L-proline + L-histidine zwitterion + L-alanine zwitterion + L-serine + L-cysteine zwitterion + L-methionine zwitterion + L-phenylalanine + L-tryptophan zwitterion + AMP + GMP(3-) + CMP + UMP(2-) + dAMP + dGMP(2-) + dCMP(2-) + dTMP + glycogen + ATP → ADP + phosphate + biomass in the biomass. BIOMASS_REACTION, no gene assigned.
- 2-iminoacetate + C15815 + L-tyrosine zwitterion ⇌ 4-methyl-5-(2-phosphonatooxyethyl)thiazole(2-) in the intracellular. R07465, encoded by USDA257_c22910.
- 4-methyl-5-(2-phosphonatooxyethyl)thiazole(2-) ⇌ C15815 + 1-deoxy-D-xylulose 5-phosphate(2-) + L-tyrosine zwitterion in the intracellular. R07464, encoded by USDA257_c22910.